Organism: Mus musculus
Category: Metabolite Pathway / Metabolic
Propagated by homology from SMP0033727

Description
A triglyceride (TG, triacylglycerol, TAG, or triacylglyceride) is an ester derived from glycerol and three fatty acids. Triglycerides are the main constituents of body fat in humans and other animals, as well as vegetable fat. They are also present in the blood to enable the bidirectional transference of adipose fat and blood glucose from the liver, and are a major component of human skin oils (Wikipedia). De novo biosynthesis of triglycerides is also known as the phosphatidic acid pathway, and it is mainly associated with the liver and adipose tissue. All membrane-localized enzymes are coloured dark green in the image. First, dihydroxyacetone phosphate (or glycerone phosphate) from glycolysis is used by the cytosolic enzyme glycerol-3-phosphate dehydrogenase [NAD(+)] to synthesize sn-glycerol 3-phosphate. Second, the mitochondrial outer membrane enzyme glycerol-3-phosphate acyltransferase esterifies an acyl-group to the sn-1 position of sn-glycerol 3-phosphate to form 1-acyl-sn-glycerol 3-phosphate (lysophosphatidic acid or LPA). The next three steps are localized to the endoplasmic reticulum membrane. The enzyme 1-acyl-sn-glycerol-3-phosphate acyltransferase converts LPA into phosphatidic acid (1,2-diacyl-sn-glycerol 3-phosphate) by esterifying an acyl-group to the sn-2 position of the glycerol backbone. Next, magnesium-dependent phosphatidate phosphatase catalyzes the conversion of phosphatidic acid into diacylglycerol. Last, the enzyme diacylglycerol O-acyltransferase synthesizes triacylglycerol from diacylglycerol and a fatty acyl-CoA.

Proteins
Diacylglycerol O-acyltransferase 1 (Dgat1, Q9Z2A7); Glycerol-3-phosphate acyltransferase 1, mitochondrial (Gpam, Q61586); Phosphatidate phosphatase LPIN1 (Lpin1, Q91ZP3); 1-acyl-sn-glycerol-3-phosphate acyltransferase beta (Agpat2, Q8K3K7); Glycerol-3-phosphate dehydrogenase [NAD(+)], cytoplasmic (Gpd1, P13707)

Metabolites
Coenzyme A; DG(20:0/17:0/0:0); Dihydroxyacetone phosphate; Eicosanoyl-CoA; Glycerol 3-phosphate; Heptadecanoyl-CoA; Hydrogen Ion; Isodocosanoyl-CoA; LPA(20:0/0:0); NAD; NADH; PA(20:0/17:0); Phosphate; TG(20:0/17:0/i-22:0); Water

Reactions and transport
1. NADH + Dihydroxyacetone phosphate + Hydrogen Ion => NAD + Glycerol 3-phosphate; catalysed by Glycerol-3-phosphate dehydrogenase [NAD(+)], cytoplasmic (Gpd1)
2. Eicosanoyl-CoA + Glycerol 3-phosphate => Coenzyme A + LPA(20:0/0:0); catalysed by Glycerol-3-phosphate acyltransferase 1, mitochondrial (Gpam)
3. Transport: LPA(20:0/0:0) [Mitochondrial Outer Membrane] => LPA(20:0/0:0) [Endoplasmic Reticulum Membrane]
4. LPA(20:0/0:0) + Heptadecanoyl-CoA => Coenzyme A + PA(20:0/17:0); catalysed by 1-acyl-sn-glycerol-3-phosphate acyltransferase beta (Agpat2)
5. PA(20:0/17:0) + Water => DG(20:0/17:0/0:0) + Phosphate; catalysed by Phosphatidate phosphatase LPIN1 (Lpin1)
6. DG(20:0/17:0/0:0) + Isodocosanoyl-CoA => Coenzyme A + TG(20:0/17:0/i-22:0); catalysed by Diacylglycerol O-acyltransferase 1 (Dgat1)

Linked pathways
Glycolysis via Dihydroxyacetone phosphate

References
PMID 8944226, PMID 3027100, PMID 3755721, PMID 3015943, PMID 11792863, PMID 11138012, PMID 16141072

Pathway: De Novo Triacylglycerol Biosynthesis TG(20:0/17:0/i-22:0) (SMP0101874, PW102914)